Pentose phosphate pathway in Saccharomyces cerevisiae S288C
Subsystem of Results_151006_Anaerobic_0.25_iMM904_NADcorrected_1127_FTHFLm_g_m_n_c (tlawrence3/Tasmanian-Devil), a genome-scale metabolic model of Saccharomyces cerevisiae S288C. It holds 8 reactions and 10 genes.
The model file names no subsystems; reactions are grouped by the subsystem or pathway that their identifiers have in BiGG, VMH, KEGG or MetaCyc, so a group may be only a fragment of its pathway.

- D Glucose 6 phosphate <-> beta D glucose 6 phosphate in the cytosol. Glucose 6 phosphate isomerase (EC 5.1.3.15, 5.3.1.9), encoded by PGI1 [YBR196C].
- alpha D Ribose 5 phosphate <-> D Ribulose 5 phosphate in the cytosol. Ribose-5-phosphate isomerase (EC 5.3.1.6), encoded by RKI1 [YOR095C].
- D Ribulose 5 phosphate <-> D Xylulose 5 phosphate in the cytosol. Ribulose 5-phosphate 3-epimerase (EC 5.1.3.1), encoded by RPE1 [YJL121C].
- alpha D Ribose 5 phosphate + D Xylulose 5 phosphate <-> Glyceraldehyde 3 phosphate + Sedoheptulose 7 phosphate in the cytosol. Transketolase (EC 2.2.1.1), encoded by TKL2 [YBR117C] or TKL1 [YPR074C].
- Glyceraldehyde 3 phosphate + Sedoheptulose 7 phosphate <-> D Erythrose 4 phosphate + D Fructose 6 phosphate in the cytosol. Transaldolase (EC 2.2.1.2), encoded by TAL1 [YLR354C] or NQM1 [YGR043C].
- Sedoheptulose 1 7 bisphosphate <-> Dihydroxyacetone_phosphate + D Erythrose 4 phosphate in the cytosol. Sedoheptulose 1,7-bisphosphate D-glyceraldehyde-3-phosphate-lyase (EC 4.1.2, 4.1.2.13), encoded by FBA1 [YKL060C].
- D Erythrose 4 phosphate + D Xylulose 5 phosphate <-> D Fructose 6 phosphate + Glyceraldehyde 3 phosphate in the cytosol. Transketolase (EC 2.2.1.1), encoded by TKL1 [YPR074C] or TKL2 [YBR117C].
- Sedoheptulose 7 phosphate -> Sedoheptulose 1 7 bisphosphate in the cytosol. Phosphofructokinase (s7p) (EC 2.7.1, 2.7.1.11), encoded by PFK1 [YGR240C] and PFK2 [YMR205C].